Inositol phosphate metabolism in Clostridium beijerinckii (strain ATCC 51743 / NCIMB 8052)
Subsystem of Path2Models BMID000000141239, a genome-scale metabolic model of Clostridium beijerinckii (strain ATCC 51743 / NCIMB 8052). It holds 7 reactions and 7 genes.
The model assigns no subsystems; reactions are grouped by the KEGG pathway of their KEGG reaction, so a group may be only a fragment of its pathway. Arrows are two-way because the pipeline did not curate directions.

reaction | equation | compartment | EC | gene rule | PMID
D-glyceraldehyde-3-phosphate aldose-ketose-isomerase | glycerone phosphate ⇌ D-glyceraldehyde 3-phosphate | intracellular | 5.3.1.1 | Cbei_0599 or MetaCyc_GHL5_664_MONOMER | -
2,4,6/3,5-Pentahydroxycyclohexanone hydro-lyase | H(+) + 3D-3,5/4-trihydroxycyclohexane-1,2-dione + H2O ⇌ 2,4,6/3,5-pentahydroxycyclohexanone | intracellular | 4.2.1.44 | Cbei_4546 | -
myo-Inositol:NAD+ 2-oxidoreductase | H(+) + NADH(2-) + 2,4,6/3,5-pentahydroxycyclohexanone ⇌ myo-inositol + NAD(+) | intracellular | 1.1.1.18 | Cbei_4547 | -
D-chiro-inositol:NAD+ oxidoreductase | H(+) + NADH(2-) + 2D-2,3,5/4,6-pentahydroxycyclohexanone ⇌ 1D-chiro-inositol + NAD(+) | intracellular | 1.1.1.18, 1.1.1.n6 | Cbei_4547 | -
3D-(3,5/4)-Trihydroxycyclohexane-1,2-dione acylhydrolase (decyclizing) | H(+) + 3D-3,5/4-trihydroxycyclohexane-1,2-dione + H2O ⇌ H(+) + 5-deoxy-D-glucuronate | intracellular | 3.7.1.-, 3.7.1.n2 | Cbei_4548 | -
5-Deoxy-glucuranate isomerase | 5-dehydro-2-deoxy-D-gluconate ⇌ 5-deoxy-D-glucuronate | intracellular | 5.3.1.-, 5.3.1.n1 | Cbei_4549 | -
ATP:5-dehydro-2-deoxy-D-gluconate 6-phosphotransferase | H(+) + 6-phosphonato-5-dehydro-2-deoxy-D-gluconate(3-) + ADP ⇌ 5-dehydro-2-deoxy-D-gluconate + ATP | intracellular | 2.7.1.92 | Cbei_4550 | -

Genes: Cbei_0599, MetaCyc_GHL5_664_MONOMER, Cbei_4547, Cbei_4546, Cbei_4548, Cbei_4549, Cbei_4550